Flagellar assembly - Pseudomonas aeruginosa DK2
KEGG pathway pdk02040
Organism: Pseudomonas aeruginosa DK2 (Prokaryotes > Bacteria > other Gammaproteobacteria > Pseudomonas)
Derived from the reference map by orthology, which does not show that the pathway is active here.
Class: Cellular Processes > Cell motility

Genes
fliE (PADK2_20180): flagellar hook-basal body protein FliE [K02408]
fliF (PADK2_20175): flagellar MS-ring protein [K02409]
fliG (PADK2_20170): flagellar motor switch protein G [K02410]
fliH (PADK2_20165): flagellar assembly protein H [K02411]
fliI (PADK2_20160): flagellum-specific ATP synthase [K02412; EC 7.4.2.8]
fliJ (PADK2_20155): flagellar biosynthesis chaperone [K02413]
PADK2_18520: flagellar hook-length control protein [K02414]
fliL (PADK2_18515): flagellar basal body-associated protein FliL [K02415]
PADK2_27690: flagellar basal body-associated protein FliL-like protein [K02415]
fliM (PADK2_18510): flagellar motor switch protein FliM [K02416]
fliN (PADK2_18505): flagellar motor switch protein [K02417]
PADK2_18500: flagellar protein FliO [K02418]
fliP (PADK2_18495): flagellar biosynthesis protein FliP [K02419]
fliQ (PADK2_18490): flagellar biosynthesis protein FliQ [K02420]
fliR (PADK2_18485): flagellar biosynthesis protein FliR [K02421]
flhA (PADK2_18465): flagellar biosynthesis protein FlhA [K02400]
flhB (PADK2_18480): flagellar biosynthesis protein FlhB [K02401]
flgA (PADK2_07520): flagellar basal body P-ring biosynthesis protein FlgA [K02386]
flgB (PADK2_20295): flagellar basal body rod protein FlgB [K02387]
flgC (PADK2_20290): flagellar basal body rod protein FlgC [K02388]
flgD (PADK2_20285): flagellar basal body rod modification protein [K02389]
flgE (PADK2_20280): flagellar hook protein FlgE [K02390]
flgF (PADK2_20275): flagellar basal body rod protein FlgF [K02391]
flgG (PADK2_20270): flagellar basal body rod protein FlgG [K02392]
flgH (PADK2_20265): flagellar basal body L-ring protein [K02393]
flgI (PADK2_20260): flagellar basal body P-ring protein [K02394]
flgJ (PADK2_20255): flagellar rod assembly protein/muramidase FlgJ [K02395]
flgK (PADK2_20250): flagellar hook-associated protein FlgK [K02396]
flgL (PADK2_20245): flagellar hook-associated protein FlgL [K02397]
PADK2_06735: putative outer membrane protein precursor [K21218]
PADK2_20220: flagellin type
PADK2_20210: flagellar capping protein FliD [K02407]
fliS (PADK2_20205): flagellar protein FliS [K02422]
PADK2_20200: hypothetical protein [K02423]
motC (PADK2_18425): flagellar motor protein [K02556]
PADK2_26260: flagellar motor protein MotA [K02556]
PADK2_18420: flagellar motor protein MotD [K02557]
motB (PADK2_26255): flagellar motor protein MotB [K02557]
PADK2_07515: FlgM [K02398]
PADK2_07510: putative export chaperone involved in flagellar synthesis [K02399]
PADK2_01565: L-cysteine transporter of ABC system FliY [K02424]
PADK2_02905: RNA polymerase sigma factor RpoD [K03086]
PADK2_20195: transcriptional regulator FleQ [K10941]
PADK2_23240: RNA polymerase factor sigma-54 [K03092]
PADK2_20185: two-component response regulator [K10943]
fliA (PADK2_18450): flagellar biosynthesis sigma factor [K02405]
